Fatty acid synthesis in an organism or community that the file does not name
Subsystem of SRR9220747.asm1 (Gibbons-Lab/2021_microbiome_course_data), a genome-scale metabolic model of an organism or community that the file does not name. It holds 4 reactions and 1 gene.
The model file names no subsystems; reactions are grouped by the subsystem or pathway that their identifiers have in BiGG, VMH, KEGG or MetaCyc, so a group may be only a fragment of its pathway.

1. Fatty acid biosynthesis (n-C14:1) (FASC141ACP)
   Dodecanoyl-ACP (n-C12:0ACP) + 2 H+ + Malonyl-[acyl-carrier protein] + NADPH => Acyl carrier protein + CO2 + H2O + NADP+ + Cis-tetradec-7-enoyl-[acyl-carrier protein] (n-C14:1)  (cytosol)

2. B-ketoacyl synthetase (octadecanoate) (KAS13), EC 2.3.1.41
   Acetyl-CoA + 23 H+ + 8 Malonyl CoA + 16 NADPH => 8 CO2 + 9 CoA + 7 H2O + 16 NADP+ + Octadecanoate (n-C18:0)  (cytosol)
   Genes: k141_33_321

3. B-ketoacyl synthetase (n-C18:1) (KAS17)
   Acetyl-CoA + 22 H+ + 8 Malonyl CoA + 15 NADPH => 8 CO2 + 9 CoA + 7 H2O + 15 NADP+ + Octadecenoate (n-C18:1)  (cytosol)
   Genes: k141_33_321

4. B-ketoacyl synthetase (n-C16:1) (KAS7)
   Acetyl-CoA + 19 H+ + 7 Malonyl CoA + 13 NADPH => 7 CO2 + 8 CoA + 6 H2O + Hexadecenoate (n-C16:1) + 13 NADP+  (cytosol)
   Genes: k141_33_321